AGORA 1.03 Clostridium butyricum DSM 10702: Nitrogen metabolism
Organism: Clostridium butyricum DSM 10702
3 reactions and 4 genes.

- 16 ATP + 8 Reduced ferredoxin + 16 H2O + 2 Nitrogen => 16 ADP + 8 Oxidized ferredoxin + 2 Hydrogen + 12 H+ + 4 Ammonium + 16 phosphate in the cytosol. Nitrogenase, encoded by g.31994.CDS.3337 or g.31994.CDS.3303 or g.31994.CDS.3466.
- 2 H+ [cytosol] + Nitrate [cytosol] + Ubiquinol-8 [cytosol] => H2O [cytosol] + 2 H+ [extracellular space] + Nitrite [cytosol] + Ubiquinone-8 [cytosol]. Nitrate reductase (Ubiquinol-8), encoded by g.31994.CDS.3085.
- 2 H+ [cytosol] + Menaquinol 8 [cytosol] + Nitrate [cytosol] => H2O [cytosol] + 2 H+ [extracellular space] + Menaquinone 8 [cytosol] + Nitrite [cytosol]. Nitrate reductase (Menaquinol-8), encoded by g.31994.CDS.3085.